One subsystem of output_orthofinder_from_sf301 (PaulineGHG/aucomana), a genome-scale metabolic model of an organism or community that the file does not name: 4 reactions and 5 genes.

- 2 D-alanine + ATP -> H+ + D-alanyl-D-alanine + phosphate + ADP in the cytosol. D-alanine-D-alanine ligase B, encoded by (EcHS_A0098) or (EcHS_A0447).
- UDP-N-acetyl-α-D-glucosamine + phosphoenolpyruvate -> UDP-N-acetyl-α-D-glucosamine-enolpyruvate + phosphate in the cytosol. UDP-N-glucosamine 1-carboxyvinyltransferase, encoded by EcHS_A3382.
- H+ + NADPH + UDP-N-acetyl-α-D-glucosamine-enolpyruvate -> NADP+ + UDP-N-acetyl-α-D-muramate in the cytosol. UDP-N-acetylenolpyruvoylglucosamine reductase, encoded by EcHS_A4206.
- L-alanine + ATP + UDP-N-acetyl-α-D-muramate -> H+ + UDP-N-acetyl-α-D-muramoyl-L-alanine + phosphate + ADP in the cytosol. L-alanine adding enzyme, UDP-N-acetyl-muramate:alanine ligase, encoded by EcHS_A0097.

Genes: EcHS_A0098, EcHS_A0447, EcHS_A0097, EcHS_A3382, EcHS_A4206

Subsystem: UDP-N-acetylmuramoyl-pentapeptide biosynthesis III (meso-diaminopimelate containing)